Fatty acid biosynthesis in Dehalococcoides mccartyi DCMB5
Subsystem of Path2Models BMID000000142262, a genome-scale metabolic model of Dehalococcoides mccartyi DCMB5. It holds 33 reactions and 6 genes.
The model assigns no subsystems; reactions are grouped by the KEGG pathway of their KEGG reaction, so a group may be only a fragment of its pathway. Arrows are two-way because the pipeline did not curate directions.

1. R07765, EC 1.3.1.93
   H(+) + NADH(2-) + (2E)-Octadecenoyl-[acp] <-> Octadecanoyl-[acyl-carrier protein] + NAD(+)  (intracellular)
   Genes: dcmb_1131
   KEGG R07765

2. Hexadecanoyl-[acyl-carrier protein]:malonyl-CoA C-acyltransferase(decarboxylating, oxoacyl- and enoyl-reducing), EC 1.3.1.9, 2.3.1.86
   H(+) + NADH(2-) + trans-Hexadec-2-enoyl-[acp] <-> NAD(+) + palmitoyl-[acyl-carrier protein]  (intracellular)
   Genes: dcmb_1131
   KEGG R04969

3. R07762, EC 2.3.1.179, 2.3.1.199, 2.3.1.41
   CO(2) + 3-Oxostearoyl-[acp] + holo-[acyl-carrier protein] <-> carboxyacetyl-[acyl-carrier protein] + palmitoyl-[acyl-carrier protein]  (intracellular)
   Genes: dcmb_898
   KEGG R07762

4. Hexadecanoyl-[acyl-carrier protein:malonyl-CoA C-acyltransferase(decarboxylating, oxoacyl- and enoyl-reducing and thioester-hydrolysing), EC 1.3.1.10, 2.3.1.85
   H(+) + trans-Hexadec-2-enoyl-[acp] + NADPH <-> NADP(+) + palmitoyl-[acyl-carrier protein]  (intracellular)
   Genes: dcmb_1131
   KEGG R04970

5. R07763, EC 1.1.1.100
   H(+) + 3-Oxostearoyl-[acp] + NADPH <-> 3-Hydroxyoctadecanoyl-[acp] + NADP(+)  (intracellular)
   Genes: dcmb_1136
   KEGG R07763

6. (3R)-3-Hydroxypalmitoyl-[acyl-carrier-protein]:NADP+ oxidoreductase, EC 1.1.1.100, 2.3.1.85, 2.3.1.86
   H(+) + 3-oxopalmitoyl-[acyl-carrier protein] + NADPH <-> (3R)-3-Hydroxypalmitoyl-[acyl-carrier protein] + NADP(+)  (intracellular)
   Genes: dcmb_1136
   KEGG R04543

7. (3R)-3-Hydroxytetradecanoyl-[acyl-carrier-protein]:NADP+ oxidoreductase, EC 1.1.1.100, 2.3.1.85, 2.3.1.86
   H(+) + 3-Oxotetradecanoyl-[acp] + NADPH <-> (3R)-3-Hydroxytetradecanoyl-[acyl-carrier protein] + NADP(+)  (intracellular)
   Genes: dcmb_1136
   KEGG R04566

8. (3R)-3-Hydroxydodecanoyl-[acyl-carrier-protein]:NADP+ oxidoreductase, EC 1.1.1.100, 2.3.1.85, 2.3.1.86
   H(+) + 3-Oxododecanoyl-[acp] + NADPH <-> (R)-3-Hydroxydodecanoyl-[acp] + NADP(+)  (intracellular)
   Genes: dcmb_1136
   KEGG R04964

9. (3R)-3-Hydroxydecanoyl-[acyl-carrier-protein]:NADP+ oxidoreductase, EC 1.1.1.100, 2.3.1.85, 2.3.1.86
   H(+) + 3-Oxodecanoyl-[acp] + NADPH <-> (3R)-3-Hydroxydecanoyl-[acyl-carrier protein] + NADP(+)  (intracellular)
   Genes: dcmb_1136
   KEGG R04534

10. (3R)-3-Hydroxyoctanoyl-[acyl-carrier-protein]:NADP+ oxidoreductase, EC 1.1.1.100, 2.3.1.85, 2.3.1.86
   H(+) + 3-Oxooctanoyl-[acp] + NADPH <-> (3R)-3-Hydroxyoctanoyl-[acyl-carrier protein] + NADP(+)  (intracellular)
   Genes: dcmb_1136
   KEGG R04536

11. (3R)-3-Hydroxyhexanoyl-[acyl-carrier-protein]:NADP+ oxidoreductase, EC 1.1.1.100, 2.3.1.85, 2.3.1.86
   H(+) + 3-Oxohexanoyl-[acp] + NADPH <-> (R)-3-Hydroxyhexanoyl-[acp] + NADP(+)  (intracellular)
   Genes: dcmb_1136
   KEGG R04953

12. (3R)-3-Hydroxybutanoyl-[acyl-carrier protein]:NADP+ oxidoreductase, EC 1.1.1.100, 2.3.1.85, 2.3.1.86
   H(+) + acetoacetyl-[acyl-carrier protein] + NADPH <-> NADP(+) + (3R)-3-Hydroxybutanoyl-[acyl-carrier protein]  (intracellular)
   Genes: dcmb_1136
   KEGG R04533

13. Tetradecanoyl-[acyl-carrier protein]:malonyl-CoA C-acyltransferase(decarboxylating, oxoacyl- and enoyl-reducing and thioester-hydrolysing), EC 1.3.1.10, 2.3.1.85
   H(+) + trans-Tetradec-2-enoyl-[acp] + NADPH <-> NADP(+) + myristoyl-[acyl-carrier protein]  (intracellular)
   Genes: dcmb_1131
   KEGG R04967

14. Tetradecanoyl-[acyl-carrier protein]:malonyl-[acyl-carrier-protein] C-acyltransferase (decarboxylating), EC 2.3.1.179, 2.3.1.180, 2.3.1.41, 2.3.1.85, 2.3.1.86
   CO(2) + 3-oxopalmitoyl-[acyl-carrier protein] + holo-[acyl-carrier protein] <-> carboxyacetyl-[acyl-carrier protein] + myristoyl-[acyl-carrier protein]  (intracellular)
   Genes: dcmb_898
   KEGG R04968

15. dodecanoyl-[acyl-carrier-protein]:malonyl-[acyl-carrier-protein] C-acyltransferase (decarboxylating), EC 2.3.1.179, 2.3.1.180, 2.3.1.41, 2.3.1.85, 2.3.1.86
   CO(2) + 3-Oxotetradecanoyl-[acp] + holo-[acyl-carrier protein] <-> carboxyacetyl-[acyl-carrier protein] + a dodecanoyl-[acp]  (intracellular)
   Genes: dcmb_898
   KEGG R04726

16. Dodecanoyl-[acyl-carrier protein]:malonyl-CoA C-acyltransferase(decarboxylating, oxoacyl- and enoyl-reducing), EC 1.3.1.9, 2.3.1.86
   H(+) + NADH(2-) + trans-Dodec-2-enoyl-[acp] <-> a dodecanoyl-[acp] + NAD(+)  (intracellular)
   Genes: dcmb_1131
   KEGG R04724

17. Dodecanoyl-[acyl-carrier protein]: malonyl-CoA C-acyltransferase(decarboxylating, oxoacyl- and enoyl-reducing and thioester-hydrolysing), EC 1.3.1.10, 2.3.1.85
   H(+) + trans-Dodec-2-enoyl-[acp] + NADPH <-> NADP(+) + a dodecanoyl-[acp]  (intracellular)
   Genes: dcmb_1131
   KEGG R04725

18. Decanoyl-[acyl-carrier protein]:malonyl-CoA C-acyltransferase(decarboxylating, oxoacyl- and enoyl-reducing and thioester-hydrolysing), EC 1.3.1.10, 2.3.1.85
   H(+) + trans-Dec-2-enoyl-[acp] + NADPH <-> decanoyl-[acyl-carrier protein] + NADP(+)  (intracellular)
   Genes: dcmb_1131
   KEGG R04962

19. Decanoyl-[acyl-carrier protein]:malonyl-[acyl-carrier-protein] C-acyltransferase (decarboxylating), EC 2.3.1.179, 2.3.1.180, 2.3.1.41, 2.3.1.85, 2.3.1.86
   CO(2) + 3-Oxododecanoyl-[acp] + holo-[acyl-carrier protein] <-> decanoyl-[acyl-carrier protein] + carboxyacetyl-[acyl-carrier protein]  (intracellular)
   Genes: dcmb_898
   KEGG R04963

20. Decanoyl-[acyl-carrier protein]:malonyl-CoA C-acyltransferase(decarboxylating, oxoacyl- and enoyl-reducing), EC 1.3.1.9, 2.3.1.86
   H(+) + NADH(2-) + trans-Dec-2-enoyl-[acp] <-> decanoyl-[acyl-carrier protein] + NAD(+)  (intracellular)
   Genes: dcmb_1131
   KEGG R04961

21. Tetradecanoyl-[acyl-carrier protein]:malonyl-CoA C-acyltransferase(decarboxylating, oxoacyl- and enoyl-reducing), EC 1.3.1.9, 2.3.1.86
   H(+) + NADH(2-) + trans-Tetradec-2-enoyl-[acp] <-> myristoyl-[acyl-carrier protein] + NAD(+)  (intracellular)
   Genes: dcmb_1131
   KEGG R04966

22. Octanoyl-[acyl-carrier protein]:malonyl-CoA C-acyltransferase(decarboxylating, oxoacyl- and enoyl-reducing), EC 1.3.1.9, 2.3.1.86
   H(+) + NADH(2-) + trans-Oct-2-enoyl-[acp] <-> NAD(+) + octanoyl-[acyl-carrier protein]  (intracellular)
   Genes: dcmb_1131
   KEGG R04958

23. Hexanoyl-[acyl-carrier protein]:malonyl-CoA C-acyltransferase(decarboxylating, oxoacyl- and enoyl-reducing), EC 1.3.1.9, 2.3.1.86
   H(+) + NADH(2-) + trans-Hex-2-enoyl-[acp] <-> Hexanoyl-[acp] + NAD(+)  (intracellular)
   Genes: dcmb_1131
   KEGG R04955

24. hexanoyl-[acyl-carrier protein]:malonyl-[acyl-carrier-protein] C-acyltransferase (decarboxylating), EC 2.3.1.179, 2.3.1.180, 2.3.1.41, 2.3.1.85, 2.3.1.86
   CO(2) + 3-Oxooctanoyl-[acp] + holo-[acyl-carrier protein] <-> carboxyacetyl-[acyl-carrier protein] + Hexanoyl-[acp]  (intracellular)
   Genes: dcmb_898
   KEGG R04957

25. Hexanoyl-[acyl-carrier protein]:oxoacyl- and enoyl-reducing and thioester-hydrolysing), EC 1.3.1.10, 2.3.1.85
   H(+) + trans-Hex-2-enoyl-[acp] + NADPH <-> Hexanoyl-[acp] + NADP(+)  (intracellular)
   Genes: dcmb_1131
   KEGG R04956

26. Octanoyl-[acyl-carrier protein]:malonyl-CoA C-acyltransferase(decarboxylating, oxoacyl- and enoyl-reducing and thioester-hydrolysing), EC 1.3.1.10, 2.3.1.85
   H(+) + trans-Oct-2-enoyl-[acp] + NADPH <-> NADP(+) + octanoyl-[acyl-carrier protein]  (intracellular)
   Genes: dcmb_1131
   KEGG R04959

27. Butyryl-[acyl-carrier protein]:malonyl-CoA C-acyltransferase(decarboxylating, oxoacyl- and enoyl-reducing and thioester-hydrolysing), EC 1.3.1.10
   H(+) + But-2-enoyl-[acyl-carrier protein] + NADPH <-> Butyryl-[acp] + NADP(+)  (intracellular)
   Genes: dcmb_1131
   KEGG R04430

28. butyryl-[acyl-carrier protein]:malonyl-[acyl-carrier-protein] C-acyltransferase (decarboxylating), EC 2.3.1.179, 2.3.1.180, 2.3.1.41, 2.3.1.85, 2.3.1.86
   CO(2) + 3-Oxohexanoyl-[acp] + holo-[acyl-carrier protein] <-> carboxyacetyl-[acyl-carrier protein] + Butyryl-[acp]  (intracellular)
   Genes: dcmb_898
   KEGG R04952

29. Butyryl-[acyl-carrier protein]:malonyl-CoA C-acyltransferase(decarboxylating, oxoacyl- and enoyl-reducing), EC 1.3.1.9, 2.3.1.86
   H(+) + NADH(2-) + But-2-enoyl-[acyl-carrier protein] <-> Butyryl-[acp] + NAD(+)  (intracellular)
   Genes: dcmb_1131
   KEGG R04429

30. Octanoyl-[acyl-carrier protein]:malonyl-[acyl-carrier-protein] C-acyltransferase (decarboxylating), EC 2.3.1.179, 2.3.1.180, 2.3.1.41, 2.3.1.85, 2.3.1.86
   CO(2) + 3-Oxodecanoyl-[acp] + holo-[acyl-carrier protein] <-> carboxyacetyl-[acyl-carrier protein] + octanoyl-[acyl-carrier protein]  (intracellular)
   Genes: dcmb_898
   KEGG R04960

31. Malonyl-CoA:[acyl-carrier-protein] S-malonyltransferase, EC 2.3.1.0, 2.3.1.39, 2.3.1.85, 2.3.1.86
   CoA + carboxyacetyl-[acyl-carrier protein] <-> malonyl-CoA(5-) + holo-[acyl-carrier protein]  (intracellular)
   Genes: dcmb_1135
   KEGG R01626

32. Acyl-[acyl-carrier-protein]:malonyl-[acyl-carrier-protein] C-acyltransferase (decarboxylating), EC 2.3.1.179, 2.3.1.180, 2.3.1.41, 2.3.1.85, 2.3.1.86
   acetyl-[acyl-carrier protein] + carboxyacetyl-[acyl-carrier protein] <-> acetoacetyl-[acyl-carrier protein] + CO(2) + holo-[acyl-carrier protein]  (intracellular)
   Genes: dcmb_898
   KEGG R04355

33. Palmitate:CoA ligase (AMP-forming), EC 6.2.1.12, 6.2.1.3
   diphosphate(3-) + AMP + palmitoyl-CoA <-> palmitate + CoA + ATP  (intracellular)
   Genes: dcmb_880 or dcmb_970
   KEGG R01280